One subsystem of phaeogem Ectocarpus sp3 FEMALE, a genome-scale metabolic model of Ectocarpus: 4 reactions and 21 genes.

1. (3S)-Citramalyl-CoA pyruvate-lyase
   (3S)-citramalyl-CoA → pyruvate + acetyl-CoA  (cytosol)
   Genes: Ecto_sp3_F_contig4921_12358_1

2. RXN0-5055
   acetyl-CoA + a [carboxyl-carrier protein dimer]-N6-carboxybiotinyl-L-lysine → malonyl-CoA + a [biotin carboxyl-carrier-protein dimer]-N6-biotinyl-L-lysine  (cytosol)
   Genes: (Ecto_sp3_F_contig18280_5213_1) or (Ecto_sp3_F_contig18689_5390_1) or (Ecto_sp3_F_contig6809_14883_1) or (Ecto_sp3_F_contig37760_10385_1) or (Ecto_sp3_F_contig1804_5103_1) or (Ecto_sp3_F_contig3_8850_1) or (Ecto_sp3_F_contig703_15122_1) or (Ecto_sp3_F_contig592_13858_1) or (Ecto_sp3_F_contig3045_8950_1) or (Ecto_sp3_F_contig1804_5103_1 and Ecto_sp3_F_contig21825_6570_1) or (Ecto_sp3_F_contig21825_6570_1) or (Ecto_sp3_F_contig703_15122_1 and Ecto_sp3_F_contig37760_10385_1) or (Ecto_sp3_F_contig16739_4492_1 and Ecto_sp3_F_contig6809_14883_1 and Ecto_sp3_F_contig18689_5390_1) or (Ecto_sp3_F_contig18879_5453_1) or (Ecto_sp3_F_contig16739_4492_1 and Ecto_sp3_F_contig18689_5390_1)

3. biotin carboxylase
   hydrogencarbonate + a [biotin carboxyl-carrier-protein dimer]-N6-biotinyl-L-lysine + ATP → phosphate + a [carboxyl-carrier protein dimer]-N6-carboxybiotinyl-L-lysine + ADP + H+  (cytosol)
   Genes: (Ecto_sp3_F_contig11904_1556_1) or (Ecto_sp3_F_contig3045_8950_1) or (Ecto_sp3_F_contig592_13858_1) or (Ecto_sp3_F_contig6809_14883_1) or (Ecto_sp3_F_contig16739_4492_1 and Ecto_sp3_F_contig18689_5390_1) or (Ecto_sp3_F_contig18689_5390_1) or (Ecto_sp3_F_contig1633_4279_1) or (Ecto_sp3_F_contig18280_5213_1) or (Ecto_sp3_F_contig13942_2894_1) or (Ecto_sp3_F_contig18879_5453_1) or (Ecto_sp3_F_contig16739_4492_1 and Ecto_sp3_F_contig6809_14883_1 and Ecto_sp3_F_contig18689_5390_1)

4. Carbonic acid hydro-lyase
   hydrogencarbonate + H+ ⇌ CO2 + H2O  (cytosol)
   Genes: (Ecto_sp3_F_contig223_6743_1) or (Ecto_sp3_F_contig411_10978_1) or (Ecto_sp3_F_contig1094_840_1) or (Ecto_sp3_F_contig16078_4145_1) or (Ecto_sp3_F_contig518_12769_1) or (Ecto_sp3_F_contig518_12769_1 and Ecto_sp3_F_contig223_6743_1)

Subsystem: glyoxylate assimilation